One subsystem of NT5032 (franciscozorrilla/melanie_screen_GEMs), a genome-scale metabolic model of an organism or community that the file does not name: 11 reactions and 15 genes.
The model file names no subsystems; reactions are grouped by the subsystem or pathway that their identifiers have in BiGG, VMH, KEGG or MetaCyc, so a group may be only a fragment of its pathway.

1. Alanyl aminopeptidase (cys-gly), EC 3.4.13.18
   Cys-Gly + H2O -> L-Cysteine + Glycine  (cytosol)
   Genes: NZ_CP075979_1_1965 or NZ_CP075979_1_2334 or NZ_CP075979_1_2680

2. Cysteine Desulfhydrase, EC 4.4.1.8
   L-Cysteine + H2O -> Hydrogen sulfide + Ammonium + Pyruvate  (cytosol)
   Genes: NZ_CP075979_1_202

3. Cysteine synthase, EC 2.5.1.65
   O-Acetyl-L-serine + Hydrogen sulfide -> Acetate + L-Cysteine + H+  (cytosol)
   Genes: NZ_CP075979_1_1489 or NZ_CP075979_1_203

4. Cysteine desulfurase
   L-Cysteine -> L-Alanine + Sulfur  (cytosol)
   Genes: NZ_CP075979_1_1965

5. Sulfate adenyltransferase, EC 2.7.7.4
   ATP + GTP + H2O + Sulfate -> Adenosine 5'-phosphosulfate + GDP + Phosphate + Diphosphate  (cytosol)
   Genes: NZ_CP075979_1_2225 or NZ_CP075979_1_2601 or NZ_CP075979_1_614

6. Adenylyl-sulfate kinase, EC 2.7.1.25
   Adenosine 5'-phosphosulfate + ATP -> ADP + H+ + 3'-Phosphoadenylyl sulfate  (cytosol)
   Genes: NZ_CP075979_1_500

7. Phosphoadenylyl-sulfate reductase (thioredoxin), EC 1.8.4.8
   3'-Phosphoadenylyl sulfate + Reduced thioredoxin -> 2 H+ + Adenosine 3',5'-bisphosphate + Sulfite + Oxidized thioredoxin  (cytosol)
   Genes: NZ_CP075979_1_2537 or NZ_CP075979_1_751

8. 3',5'-bisphosphate nucleotidase, EC 3.1.3.7
   H2O + Adenosine 3',5'-bisphosphate -> AMP + Phosphate  (cytosol)

9. Phosphoadenylyl-sulfate reductase (glutaredoxin), EC 1.8.4.8
   Glutaredoxin (reduced) + 3'-Phosphoadenylyl sulfate -> Glutaredoxin (oxidized) + 2 H+ + Adenosine 3',5'-bisphosphate + Sulfite  (cytosol)
   Genes: NZ_CP075979_1_2616

10. Serine O-acetyltransferase, EC 2.3.1.30
   Acetyl-CoA + L-Serine <-> O-Acetyl-L-serine + Coenzyme A  (cytosol)
   Genes: NZ_CP075979_1_1488

11. O-acetyl-L-serine sulfhydrylase, EC 2.5.1.47
   O-Acetyl-L-serine + Thiosulfate -> Acetate + S-Sulfo-L-cysteine  (cytosol)
   Genes: NZ_CP075979_1_2393

Genes: NZ_CP075979_1_500, NZ_CP075979_1_1965, NZ_CP075979_1_2334, NZ_CP075979_1_2680, NZ_CP075979_1_202, NZ_CP075979_1_1489, NZ_CP075979_1_203, NZ_CP075979_1_2537, NZ_CP075979_1_751, NZ_CP075979_1_2616, NZ_CP075979_1_2225, NZ_CP075979_1_2601, NZ_CP075979_1_614, NZ_CP075979_1_1488, NZ_CP075979_1_2393

Subsystem: Cysteine Metabolism